Thermoanaerobacter sp. X514 (ModelSEED/ProjectNotebooks): Nitrogen metabolism
Organism: Thermoanaerobacter sp. X514
3 reactions and 2 genes.
The model file names no subsystems; reactions are grouped by the subsystem or pathway that their identifiers have in BiGG, VMH, KEGG or MetaCyc, so a group may be only a fragment of its pathway.

1. ammonium-hydroxide:NADP+ oxidoreductase, EC 1.6.6.-, 1.7.1.15, 1.7.1.4
   3 NADH + 5 H+ + Nitrite -> 2 H2O + NH3 + 3 NAD  (cytosol)
   Genes: peg_544 and peg_545

2. ammonium-hydroxide:NAD(P)+ oxidoreductase, EC 1.7.1.4
   5 H+ + 3 NADPH + Nitrite -> 3 NADP + 2 H2O + NH3  (cytosol)
   Genes: peg_544 and peg_545

3. carbamate hydro-lyase, EC 3.5.1.110, 4.2.1.104
   Carbamate + 2 H+ <-> NH3 + CO2  (cytosol)
   Genes: none (spontaneous)

Genes: peg_544, peg_545